Pathway: Sulfur cycle - Pseudomonas mandelii
KEGG pathway pman01320
Organism: Pseudomonas mandelii (Prokaryotes > Bacteria > other Gammaproteobacteria > Pseudomonas)
Projected from a reference pathway through KEGG orthologs, so not all of it need apply to this organism.
Class: Pathway map

[Assimilatory sulfate reduction, sulfate => H2S (module M00176, complete in this genome)]
1. Sulfate => Adenylyl sulfate. ATP + Sulfate <=> Diphosphate + Adenylyl sulfate (R00529, EC 2.7.7.4). Catalysed by bifunctional enzyme CysN/CysC: cysN (OU5_2526); sulfate adenylyltransferase subunit 2: cysD (OU5_2528).
2. Adenylyl sulfate => 3'-Phosphoadenylyl sulfate. ATP + Adenylyl sulfate <=> ADP + 3'-Phosphoadenylyl sulfate (R00509, EC 2.7.1.25). Catalysed by adenylylsulfate kinase: OU5_3297; bifunctional enzyme CysN/CysC: cysN.
3. 3'-Phosphoadenylyl sulfate => Sulfite. Thioredoxin + 3'-Phosphoadenylyl sulfate <=> Thioredoxin disulfide + Sulfite + Adenosine 3',5'-bisphosphate (R02021, EC 1.8.4.8). Catalysed by phosphoadenosine phosphosulfate reductase: OU5_5379.
4. Sulfite => Hydrogen sulfide. Hydrogen sulfide + 3 NADP+ + 3 H2O <=> Sulfite + 3 NADPH + 3 H+ (R00858, EC 1.8.1.2). Catalysed by sulfite reductase (NADPH) flavoprotein alpha-component: OU5_0782, OU5_0916, OU5_2612; sulfite reductase (NADPH) hemoprotein beta-component: OU5_0072, OU5_0622.

[Further reactions]
Thiosulfate => Sulfate. Thiosulfate + 5 H2O + 8 Ferricytochrome c <=> 2 Sulfate + 8 Ferrocytochrome c + 10 H+ (R10151). Catalysed by sulfur-oxidizing protein SoxY: OU5_6114.
Hydrogen sulfide => L-Cysteine. O-Acetyl-L-serine + Hydrogen sulfide <=> L-Cysteine + Acetate (R00897, EC 2.5.1.47). Catalysed by cysteine synthase: cysK (OU5_1936), OU5_2179.

[Modules complete in this genome]
Cysteine biosynthesis, serine => cysteine (M00021)
Assimilatory sulfate reduction, sulfate => H2S (M00176)
